Lreu_ra_me (Lactobacillus_reuteri_MM41A_GEM): adenosine ribonucleotides de novo biosynthesis
Organism: Limosilactobacillus reuteri
3 reactions and 3 genes.

reaction | equation | compartment | EC | gene rule | PMID
ADENYLOSUCCINATE-SYNTHASE-RXN: adenylosuccinate synthetase;adenylosuccinate synthase | GTP + IMP + L-aspartate => adenylo-succinate + GDP + 2 H+ + phosphate | unknownCompartment1 | - | MBLCLPDI_00074 | -
AMPSYN-RXN: adenylosuccinate lyase | adenylo-succinate <=> AMP + fumarate | unknownCompartment1 | - | MBLCLPDI_00142 | -
ADENYL-KIN-RXN: adenylate kinase;AMP kinase | AMP + ATP <=> 2 ADP | unknownCompartment1 | - | MBLCLPDI_01614 | -

Genes: MBLCLPDI_00142, MBLCLPDI_00074, MBLCLPDI_01614